A KEGG organism pathway
Organism: Chryseobacterium sp. C-71 (Prokaryotes > Bacteria > Bacteroidota > Chryseobacterium)
Genes are placed on KEGG's reference pathway by orthology. The organism may not use every step.

[Reaction sequence 1 (genes listed for only part of it)]
Step 1: Propanoyl-CoA => (S)-Methylmalonyl-CoA. Reaction R01859. No gene is listed for this step.
Step 2: (S)-Methylmalonyl-CoA <=> (R)-Methylmalonyl-CoA. (R)-Methylmalonyl-CoA <=> (S)-Methylmalonyl-CoA (R02765, EC 5.1.99.1). Catalysed by methylmalonyl-CoA/ethylmalonyl-CoA epimerase: mce (LNP04_07140).
Step 3: (R)-Methylmalonyl-CoA <=> Succinyl-CoA (R00833, EC 5.4.99.2). Catalysed by methylmalonyl-CoA mutase: scpA (LNP04_10165), LNP04_03095.

[Further reactions]
* L-Leucine <=> 4-Methyl-2-oxopentanoate. L-Leucine + 2-Oxoglutarate <=> 4-Methyl-2-oxopentanoate + L-Glutamate (R01090, EC 2.6.1.42). Catalysed by branched-chain amino acid aminotransferase: LNP04_01360.
* 4-Methyl-2-oxopentanoate + Thiamin diphosphate => 3-Methyl-1-hydroxybutyl-ThPP. 4-Methyl-2-oxopentanoate + Thiamin diphosphate <=> 3-Methyl-1-hydroxybutyl-ThPP + CO2 (R07601, EC 1.2.4.4). Catalysed by 2-oxoisovalerate dehydrogenase E1 component: LNP04_18745.
* 3-Methyl-1-hydroxybutyl-ThPP + Enzyme N6-(lipoyl)lysine <=> [Dihydrolipoyllysine-residue (2-methylpropanoyl)transferase] S-(3-methylbutanoyl)dihydrolipoyllysine + Thiamin diphosphate (R07602, EC 1.2.4.4). Catalysed by 2-oxoisovalerate dehydrogenase E1 component: LNP04_18745.
* Enzyme N6-(dihydrolipoyl)lysine => Enzyme N6-(lipoyl)lysine. Enzyme N6-(dihydrolipoyl)lysine + NAD+ <=> Enzyme N6-(lipoyl)lysine + NADH + H+ (R07618, EC 1.8.1.4). Catalysed by dihydrolipoyl dehydrogenase: lpdA (LNP04_03485), lpdA (LNP04_18030).
* 3-Methylcrotonyl-CoA => 3-Methylglutaconyl-CoA. ATP + 3-Methylcrotonyl-CoA + HCO3- <=> ADP + Orthophosphate + 3-Methylglutaconyl-CoA (R04138, EC 6.4.1.4). Catalysed by 3-methylcrotonyl-CoA carboxylase beta subunit: LNP04_07890.
* (S)-3-Hydroxy-3-methylglutaryl-CoA => Acetoacetate. (S)-3-Hydroxy-3-methylglutaryl-CoA <=> Acetyl-CoA + Acetoacetate (R01360, EC 4.1.3.4). Catalysed by hydroxymethylglutaryl-CoA lyase: LNP04_11725.
* 3-Methyl-2-oxobutanoic acid + Thiamin diphosphate => 2-Methyl-1-hydroxypropyl-ThPP. 3-Methyl-2-oxobutanoic acid + Thiamin diphosphate <=> 2-Methyl-1-hydroxypropyl-ThPP + CO2 (R07599, EC 1.2.4.4). Catalysed by 2-oxoisovalerate dehydrogenase E1 component: LNP04_18745.
* 2-Methyl-1-hydroxypropyl-ThPP + Enzyme N6-(lipoyl)lysine <=> [Dihydrolipoyllysine-residue (2-methylpropanoyl)transferase] S-(2-methylpropanoyl)dihydrolipoyllysine + Thiamin diphosphate (R07600, EC 1.2.4.4). Catalysed by 2-oxoisovalerate dehydrogenase E1 component: LNP04_18745.
* (S)-3-Methyl-2-oxopentanoic acid + Thiamin diphosphate => 2-Methyl-1-hydroxybutyl-ThPP. (S)-3-Methyl-2-oxopentanoic acid + Thiamin diphosphate <=> 2-Methyl-1-hydroxybutyl-ThPP + CO2 (R07603, EC 1.2.4.4). Catalysed by 2-oxoisovalerate dehydrogenase E1 component: LNP04_18745.
* Enzyme N6-(lipoyl)lysine + 2-Methyl-1-hydroxybutyl-ThPP => [Dihydrolipoyllysine-residue (2-methylpropanoyl)transferase] S-(2-methylbutanoyl)dihydrolipoyllysine + Thiamin diphosphate. 2-Methyl-1-hydroxybutyl-ThPP + Enzyme N6-(lipoyl)lysine <=> [Dihydrolipoyllysine-residue (2-methylpropanoyl)transferase] S-(2-methylbutanoyl)dihydrolipoyllysine + Thiamin diphosphate (R07604, EC 1.2.4.4). Catalysed by 2-oxoisovalerate dehydrogenase E1 component: LNP04_18745.
* 2-Methylacetoacetyl-CoA => Propanoyl-CoA + Acetyl-CoA. Propanoyl-CoA + Acetyl-CoA <=> CoA + 2-Methylacetoacetyl-CoA (R00927, EC 2.3.1.16). Catalysed by acetyl-CoA acyltransferase: LNP04_02415.
* Acetyl-CoA <=> Acetoacetyl-CoA. 2 Acetyl-CoA <=> CoA + Acetoacetyl-CoA (R00238, EC 2.3.1.16, 2.3.1.9). Catalysed by acetyl-CoA C-acetyltransferase: LNP04_03015; acetyl-CoA acyltransferase: LNP04_02415.
* Acetyl-CoA + Acetoacetyl-CoA => (S)-3-Hydroxy-3-methylglutaryl-CoA. (S)-3-Hydroxy-3-methylglutaryl-CoA + CoA <=> Acetyl-CoA + H2O + Acetoacetyl-CoA (R01978, EC 2.3.3.10). Catalysed by hydroxymethylglutaryl-CoA synthase: LNP04_05645.
* (S)-Methylmalonate semialdehyde => Methylmalonate. (S)-Methylmalonate semialdehyde + NAD+ + H2O <=> Methylmalonate + NADH + H+ (R03869, EC 1.2.1.3). Catalysed by aldehyde dehydrogenase (NAD+): LNP04_03220, LNP04_05540.
* Acetoacetate <=> Acetoacetyl-CoA. Succinyl-CoA + Acetoacetate <=> Succinate + Acetoacetyl-CoA (R00410, EC 2.8.3.5). Catalysed by 3-oxoacid CoA-transferase subunit A: LNP04_18955; 3-oxoacid CoA-transferase subunit B: LNP04_18965.
* L-Valine <=> 3-Methyl-2-oxobutanoic acid. L-Valine + 2-Oxoglutarate <=> 3-Methyl-2-oxobutanoic acid + L-Glutamate (R01214, EC 2.6.1.42). Catalysed by branched-chain amino acid aminotransferase: LNP04_01360.
* L-Isoleucine <=> (S)-3-Methyl-2-oxopentanoic acid. L-Isoleucine + 2-Oxoglutarate <=> (S)-3-Methyl-2-oxopentanoic acid + L-Glutamate (R02199, EC 2.6.1.42). Catalysed by branched-chain amino acid aminotransferase: LNP04_01360.

This pathway is Valine, leucine and isoleucine degradation - Chryseobacterium sp. C-71.
KEGG pathway ctur00280
Class: Metabolism > Amino acid metabolism
